Phenylalanine, tyrosine and tryptophan biosynthesis in an organism or community that the file does not name
Subsystem of model_spneumoniaeR6 (BioSystemsUM/biomeneco), a genome-scale metabolic model of an organism or community that the file does not name. It holds 18 reactions and 21 genes.

1. Phosphoenolpyruvate+D-Erythrose4-phosphate+H2O=>2-Dehydro-3-deoxy-D-arabino-heptonate7-phosphate+Orthophosphate (R01826_C3_in), EC 2.5.1.54
   D-Erythrose 4-phosphate + H2O + Phosphoenolpyruvate -> 2-Dehydro-3-deoxy-D-arabino-heptonate 7-phosphate + Orthophosphate  (inlasmic)
   Genes: aroF [spr1542] or aroG [spr1543]

2. 2-Dehydro-3-deoxy-D-arabino-heptonate7-phosphate=>3-Dehydroquinate+Orthophosphate (R03083_C3_in), EC 4.2.3.4
   2-Dehydro-3-deoxy-D-arabino-heptonate 7-phosphate -> 3-Dehydroquinate + Orthophosphate  (inlasmic)
   Genes: aroB [spr1233]

3. 3-Dehydroquinate=>3-Dehydroshikimate+H2O (R03084_C3_in), EC 4.2.1.10
   3-Dehydroquinate -> H2O + 3-Dehydroshikimate  (inlasmic)
   Genes: aroD [spr1235]

4. 3-Dehydroshikimate+NADPH+H+=>Shikimate+NADP+ (R02413_C3_in), EC 1.1.1.25, 1.1.1.282
   3-Dehydroshikimate + H+ + NADPH -> Shikimate + NADP+  (inlasmic)
   Genes: aroE [spr1234]

5. ATP+Shikimate=>ADP+Shikimate3-phosphate (R02412_C3_in), EC 2.7.1.71
   Shikimate + ATP -> Shikimate 3-phosphate + ADP  (inlasmic)
   Genes: aroK [spr1228]

6. Phosphoenolpyruvate+Shikimate3-phosphate=>Orthophosphate+5-O-(1-Carboxyvinyl)-3-phosphoshikimate (R03460_C3_in), EC 2.5.1.19
   Phosphoenolpyruvate + Shikimate 3-phosphate -> Orthophosphate + 5-O-(1-Carboxyvinyl)-3-phosphoshikimate  (inlasmic)
   Genes: aroA [spr1229]

7. 5-O-(1-Carboxyvinyl)-3-phosphoshikimate=>Chorismate+Orthophosphate (R01714_C3_in), EC 4.2.3.5
   5-O-(1-Carboxyvinyl)-3-phosphoshikimate -> Chorismate + Orthophosphate  (inlasmic)
   Genes: aroC [spr1232]

8. Chorismate+NH3=>Anthranilate+Pyruvate+H2O (R00985_C3_in), EC 4.1.3.27
   Chorismate + NH3 -> H2O + Pyruvate + Anthranilate  (inlasmic)
   Genes: trpD [spr1635] or (trpG [spr1636] and trpE [spr1637])

9. Anthranilate+5-Phospho-alpha-D-ribose1-diphosphate<=>N-(5-Phospho-D-ribosyl)anthranilate+Diphosphate (R01073_C3_in)
   5-Phospho-alpha-D-ribose 1-diphosphate + Anthranilate <-> N-(5-Phospho-D-ribosyl)anthranilate + Diphosphate  (inlasmic)
   Genes: trpD [spr1635]

10. N-(5-Phospho-D-ribosyl)anthranilate<=>1-(2-Carboxyphenylamino)-1-deoxy-D-ribulose5-phosphate (R03509_C3_in), EC 5.3.1.24
   N-(5-Phospho-D-ribosyl)anthranilate <-> 1-(2-Carboxyphenylamino)-1-deoxy-D-ribulose 5-phosphate  (inlasmic)
   Genes: trpF [spr1633] or trpC [spr1634]

11. 1-(2-Carboxyphenylamino)-1-deoxy-D-ribulose5-phosphate<=>Indoleglycerolphosphate+CO2+H2O (R03508_C3_in), EC 4.1.1.48
   1-(2-Carboxyphenylamino)-1-deoxy-D-ribulose 5-phosphate <-> H2O + Indoleglycerol phosphate + CO2  (inlasmic)
   Genes: trpC [spr1634]

12. L-Serine+Indoleglycerolphosphate=>L-Tryptophan+D-Glyceraldehyde3-phosphate+H2O (R02722_C3_in), EC 4.2.1.20
   Indoleglycerol phosphate + L-Serine -> H2O + L-Tryptophan + D-Glyceraldehyde 3-phosphate  (inlasmic)
   Genes: (trpA [spr1631] and trpB [spr1632]) or trpB [spr1632]

13. Chorismate+L-Glutamine=>Anthranilate+Pyruvate+L-Glutamate (R00986_C3_in), EC 4.1.3.27
   Chorismate + L-Glutamine -> Pyruvate + Anthranilate + L-Glutamate  (inlasmic)
   Genes: trpD [spr1635] or (trpG [spr1636] and trpE [spr1637])

14. L-Tyrosine+2-Oxoglutarate<=>3-(4-Hydroxyphenyl)pyruvate+L-Glutamate (R00734_C3_in), EC 2.6.1.1, 2.6.1.5, 2.6.1.57, 2.6.1.9
   2-Oxoglutarate + L-Tyrosine <-> 3-(4-Hydroxyphenyl)pyruvate + L-Glutamate  (inlasmic)
   Genes: aspB [spr1399] or aspC [spr0035] or spr1404

15. L-Phenylalanine+2-Oxoglutarate<=>Phenylpyruvate+L-Glutamate (R00694_C3_in), EC 2.6.1.1, 2.6.1.5, 2.6.1.57, 2.6.1.9
   2-Oxoglutarate + L-Phenylalanine <-> Phenylpyruvate + L-Glutamate  (inlasmic)
   Genes: aspC [spr0035] or spr1404 or aspB [spr1399]

16. Chorismate=>Prephenate (R01715_C3_in), EC 5.4.99.5
   Chorismate -> Prephenate  (inlasmic)
   Genes: spr1174

17. Prephenate+NAD+=>3-(4-Hydroxyphenyl)pyruvate+CO2+NADH+H+ (R01728_C3_in), EC 1.3.1.12
   Prephenate + NAD+ -> NADH + H+ + 3-(4-Hydroxyphenyl)pyruvate + CO2  (inlasmic)
   Genes: aroA [spr1229] or tyrA [spr1231]

18. Prephenate=>Phenylpyruvate+H2O+CO2 (R01373_C3_in), EC 4.2.1.51, 4.2.1.91
   Prephenate -> H2O + Phenylpyruvate + CO2  (inlasmic)
   Genes: pheA [spr1227]

Genes: trpF, trpC, aroB, aroC, aroF, aroG, aroA, tyrA, aroK, trpD, trpG, trpE, spr1174, aspB, aspC, spr1404, pheA, aroD, trpA, trpB, aroE